athaliana (AuReMe/aureme_docker): Stilbene, coumarine and lignin biosynthesis
Organism: an organism or community that the file does not name
18 reactions and 242 genes.

1. 4-coumarate--CoA ligase 1 / 4-coumaroyl-CoA synthase 1 (4CL1) (R01943_c), EC 6.2.1.12
   ATP_c + 3,4-Dihydroxy-trans-cinnamate + CoA_c → AMP_c + Pyrophosphate_c + Caffeoyl-CoA  (cytosol)
   Genes: Q84P25_AT1G20480 or Q3E6Y4_AT1G20480 or P0C5B6_AT1G20480 or Q42524_AT1G51680 or A8MS69_AT1G51680 or B1GUW0_AT1G51680 or Q9LQ12_AT1G62940 or Q9S777_AT1G65060 or F4I9T8_AT1G65060 or Q9LU36_AT3G21230 or Q9S725_AT3G21240 or B1GUZ3_AT3G21240 or B1GUZ6_AT3G21240 or Q9M0X9_AT4G05160

2. caffeoyl-CoA 3-O-methyltransferase, putative (R01942_c), EC 2.1.1.104
   S-Adenosyl-L-methionine + Caffeoyl-CoA → S-Adenosyl-L-homocysteine + Feruloyl-CoA  (cytosol)
   Genes: F4IAT5_AT1G24735 or F4IAT4_AT1G24735 or Q9FXJ9_AT1G24735 or O49499_AT4G34050 or Q3E6Z1_AT4G34050

3. 4-coumarate--CoA ligase 1 / 4-coumaroyl-CoA synthase 1 (4CL1) (R02194_c), EC 6.2.1.12
   ATP_c + Ferulate + CoA_c → AMP_c + Pyrophosphate_c + Feruloyl-CoA  (cytosol)
   Genes: Q84P25_AT1G20480 or Q3E6Y4_AT1G20480 or P0C5B6_AT1G20480 or Q42524_AT1G51680 or A8MS69_AT1G51680 or B1GUW0_AT1G51680 or Q9LQ12_AT1G62940 or Q9S777_AT1G65060 or F4I9T8_AT1G65060 or Q9LU36_AT3G21230 or Q9S725_AT3G21240 or B1GUZ3_AT3G21240 or B1GUZ6_AT3G21240 or Q9M0X9_AT4G05160

4. 4-coumarate--CoA ligase 1 / 4-coumaroyl-CoA synthase 1 (4CL1) (R02221_c), EC 6.2.1.12
   ATP_c + Sinapate + CoA_c → AMP_c + Pyrophosphate_c + Sinapoyl-CoA  (cytosol)
   Genes: Q84P25_AT1G20480 or Q3E6Y4_AT1G20480 or P0C5B6_AT1G20480 or Q42524_AT1G51680 or A8MS69_AT1G51680 or B1GUW0_AT1G51680 or Q9LQ12_AT1G62940 or Q9S777_AT1G65060 or F4I9T8_AT1G65060 or Q9LU36_AT3G21230 or Q9S725_AT3G21240 or B1GUZ3_AT3G21240 or B1GUZ6_AT3G21240 or Q9M0X9_AT4G05160

5. 4-coumarate--CoA ligase 1 / 4-coumaroyl-CoA synthase 1 (4CL1) (R02255_c), EC 6.2.1.12
   ATP_c + trans-Cinnamate + CoA_c → AMP_c + Pyrophosphate_c + Cinnamoyl-CoA  (cytosol)
   Genes: Q84P25_AT1G20480 or Q3E6Y4_AT1G20480 or P0C5B6_AT1G20480 or Q42524_AT1G51680 or A8MS69_AT1G51680 or B1GUW0_AT1G51680 or Q9LQ12_AT1G62940 or Q9S777_AT1G65060 or F4I9T8_AT1G65060 or Q9LU36_AT3G21230 or Q9S725_AT3G21240 or B1GUZ3_AT3G21240 or B1GUZ6_AT3G21240 or Q9M0X9_AT4G05160

6. cinnamyl-alcohol dehydrogenase (CAD) (R02593_c), EC 1.1.1.194
   Coniferyl alcohol_c + NADP+ ⇌ Coniferyl aldehyde + NADPH + H+_c  (cytosol)

7. trans-cinnamate 4-monooxygenase / cinnamic acid 4-hydroxylase (C4H) (CA4H) / cytochrome P450 73 (CYP73) (CYP73A5) (R02253_c), EC 1.14.13.11
   trans-Cinnamate + Oxygen_c + NADPH + H+_c → 4-Coumarate + NADP+ + H2O_c  (cytosol)
   Genes: P92994_AT2G30490 or B1GV49_AT2G30490 or B1GV37_AT2G30490

8. 4-coumarate--CoA ligase 1 / 4-coumaroyl-CoA synthase 1 (4CL1) (R01616_c), EC 6.2.1.12
   ATP_c + 4-Coumarate + CoA_c → AMP_c + Pyrophosphate_c + p-Coumaroyl-CoA  (cytosol)
   Genes: Q84P25_AT1G20480 or Q3E6Y4_AT1G20480 or P0C5B6_AT1G20480 or Q42524_AT1G51680 or A8MS69_AT1G51680 or B1GUW0_AT1G51680 or Q9LQ12_AT1G62940 or Q9S777_AT1G65060 or F4I9T8_AT1G65060 or Q9LU36_AT3G21230 or Q9S725_AT3G21240 or B1GUZ3_AT3G21240 or B1GUZ6_AT3G21240 or Q9M0X9_AT4G05160

9. 2,3-biphosphoglycerate-independent phosphoglycerate mutase family protein / phosphoglyceromutase family protein (R02952_c), EC 4.1.1.-
   4-Coumarate → 4-Hydroxystyrene + CO2_c  (cytosol)
   Genes: Q8L816_AT4G09520 or Q9M0P1_AT4G09520 or F4JK17_AT4G09520

10. 2,3-biphosphoglycerate-independent phosphoglycerate mutase family protein / phosphoglyceromutase family protein (R03367_c), EC 4.1.1.-
   3,4-Dihydroxy-trans-cinnamate ⇌ 3,4-Dihydroxystyrene + CO2_c  (cytosol)
   Genes: Q8L816_AT4G09520 or Q9M0P1_AT4G09520 or F4JK17_AT4G09520

11. glycosyl hydrolase family 3 protein (R04998_c), EC 3.2.1.21
   cis-beta-D-Glucosyl-2-hydroxycinnamate + H2O_c → cis-2-Hydroxycinnamate + D-Glucose  (cytosol)
   Genes: Q94KD8_AT1G02640 or Q9FZE0_AT1G26560 or O64879_AT2G44450 or O64882_AT2G44480 or Q9LV33_AT3G18080 or Q9SD73_AT3G47000 or Q944J8_AT3G47000 or Q9SD68_AT3G47050 or F4JAB9_AT3G47050 or Q0WRU1_AT3G47050 or Q9FH03_AT5G42260 or Q9LU02_AT5G44640

12. peroxidase, putative (R02596_c), EC 1.11.1.7
   Coniferyl alcohol_c → Lignin  (cytosol)
   Genes: O23044_AT1G05260 or Q0WSR2_AT1G05260 or Q9LE15_AT1G14540 or Q9M9Q9_AT1G14550 or O48677_AT1G24110 or Q9SY33_AT1G30870 or Q9LNL0_AT1G34510 or Q0WRX6_AT1G34510 or Q96512_AT1G44970 or Q0WR53_AT1G44970 or Q9FX85_AT1G49570 or Q96519_AT1G68850 or Q682W9_AT1G68850 or Q96520_AT1G71695 or Q570F0_AT1G71695 or Q9SI17_AT2G18140 or Q9SI16_AT2G18150 or Q96518_AT2G18980 or Q0WTC2_AT2G18980 or Q9SJZ2_AT2G22420 or Q9SK52_AT2G24800 or B0LL85_AT2G24800 or O22959_AT2G34060 or Q42580_AT2G37130 or F4IQ05_AT2G37130 or Q56YB6_AT2G37130 or P24102_AT2G38380 or Q0WLG9_AT2G38380 or Q56YT4_AT2G38380 or O80912_AT2G38390 or Q9ZV04_AT2G39040 or Q67Z30_AT2G39040 or O80822_AT2G41480 or O22862_AT2G43480 or Q43735_AT3G01190 or Q9SS67_AT3G03670 or Q680D7_AT3G03670 or Q9LSP0_AT3G17070 or Q9LSY7_AT3G21770 or Q9LHA7_AT3G28200 or P24101_AT3G49110 or Q9SMU8_AT3G49120 or Q96510_AT3G49960 or Q0WTI3_AT3G49960 or Q9LDN9_AT4G08770 or Q9LDA4_AT4G08780 or Q9SUT2_AT4G11290 or Q56XN0_AT4G11290 or O23474_AT4G16270 or O23609_AT4G17690 or Q9SB81_AT4G21960 or Q93V93_AT4G26010 or Q96522_AT4G30170 or O81772_AT4G31760 or Q9SZB9_AT4G33420 or Q67XK7_AT4G33420 or O23237_AT4G36430 or Q43731_AT4G37520 or F4JS33_AT4G37520 or Q9SZE7_AT4G37530 or A8MRF4_AT4G37530 or C0Z2R5_AT4G37530 or Q9FLC0_AT5G05340 or Q42578_AT5G06720 or Q9FG34_AT5G06730 or Q96509_AT5G14130 or Q9LXG3_AT5G15180 or Q0WR91_AT5G15180 or Q43729_AT5G17820 or Q53YQ5_AT5G17820 or P59120_AT5G19880 or Q1PDU6_AT5G19880 or Q39034_AT5G19890 or Q9FMR0_AT5G22410 or Q67ZE7_AT5G22410 or Q9FLV5_AT5G24070 or Q9FL16_AT5G40150 or Q24JM5_AT5G40150 or Q43872_AT5G42180 or Q56ZQ1_AT5G42180 or Q9FJR1_AT5G47000 or Q9LT91_AT5G51890 or Q9LVL2_AT5G58390 or Q8GYC6_AT5G58390 or Q9LVL1_AT5G58400 or Q96511_AT5G64100 or Q9FMI7_AT5G64110 or Q43387_AT5G64120 or Q9FJZ9_AT5G66390 or Q0WT45_AT5G66390 or Q43873_AT5G67400 or A3KPG1_AT5G67400

13. cinnamyl-alcohol dehydrogenase (CAD) (R03918_c), EC 1.1.1.195
   Sinapoyl aldehyde + NADPH → Sinapyl alcohol_c + NADP+  (cytosol)
   Genes: P48523_AT3G19450 or O49482_AT4G34230 or F4JKM2_AT4G34230 or A0A0B4ULR9_AT4G34230

14. peroxidase, putative (R03919_c), EC 1.11.1.7
   Sinapyl alcohol_c → Lignin  (cytosol)
   Genes: O23044_AT1G05260 or Q0WSR2_AT1G05260 or Q9LE15_AT1G14540 or Q9M9Q9_AT1G14550 or O48677_AT1G24110 or Q9SY33_AT1G30870 or Q9LNL0_AT1G34510 or Q0WRX6_AT1G34510 or Q96512_AT1G44970 or Q0WR53_AT1G44970 or Q9FX85_AT1G49570 or Q96519_AT1G68850 or Q682W9_AT1G68850 or Q96520_AT1G71695 or Q570F0_AT1G71695 or Q9SI17_AT2G18140 or Q9SI16_AT2G18150 or Q96518_AT2G18980 or Q0WTC2_AT2G18980 or Q9SJZ2_AT2G22420 or Q9SK52_AT2G24800 or B0LL85_AT2G24800 or O22959_AT2G34060 or Q42580_AT2G37130 or F4IQ05_AT2G37130 or Q56YB6_AT2G37130 or P24102_AT2G38380 or Q0WLG9_AT2G38380 or Q56YT4_AT2G38380 or O80912_AT2G38390 or Q9ZV04_AT2G39040 or Q67Z30_AT2G39040 or O80822_AT2G41480 or O22862_AT2G43480 or Q43735_AT3G01190 or Q9SS67_AT3G03670 or Q680D7_AT3G03670 or Q9LSP0_AT3G17070 or Q9LSY7_AT3G21770 or Q9LHA7_AT3G28200 or P24101_AT3G49110 or Q9SMU8_AT3G49120 or Q96510_AT3G49960 or Q0WTI3_AT3G49960 or Q9LDN9_AT4G08770 or Q9LDA4_AT4G08780 or Q9SUT2_AT4G11290 or Q56XN0_AT4G11290 or O23474_AT4G16270 or O23609_AT4G17690 or Q9SB81_AT4G21960 or Q93V93_AT4G26010 or Q96522_AT4G30170 or O81772_AT4G31760 or Q9SZB9_AT4G33420 or Q67XK7_AT4G33420 or O23237_AT4G36430 or Q43731_AT4G37520 or F4JS33_AT4G37520 or Q9SZE7_AT4G37530 or A8MRF4_AT4G37530 or C0Z2R5_AT4G37530 or Q9FLC0_AT5G05340 or Q42578_AT5G06720 or Q9FG34_AT5G06730 or Q96509_AT5G14130 or Q9LXG3_AT5G15180 or Q0WR91_AT5G15180 or Q43729_AT5G17820 or Q53YQ5_AT5G17820 or P59120_AT5G19880 or Q1PDU6_AT5G19880 or Q39034_AT5G19890 or Q9FMR0_AT5G22410 or Q67ZE7_AT5G22410 or Q9FLV5_AT5G24070 or Q9FL16_AT5G40150 or Q24JM5_AT5G40150 or Q43872_AT5G42180 or Q56ZQ1_AT5G42180 or Q9FJR1_AT5G47000 or Q9LT91_AT5G51890 or Q9LVL2_AT5G58390 or Q8GYC6_AT5G58390 or Q9LVL1_AT5G58400 or Q96511_AT5G64100 or Q9FMI7_AT5G64110 or Q43387_AT5G64120 or Q9FJZ9_AT5G66390 or Q0WT45_AT5G66390 or Q43873_AT5G67400 or A3KPG1_AT5G67400

15. cinnamyl-alcohol dehydrogenase, putative (R04004_c), EC 1.1.1.195
   4-Coumaryl alcohol_c + NADP+ ⇌ 4-Hydroxycinnamyl aldehyde + NADPH  (cytosol)
   Genes: P48523_AT3G19450 or O49482_AT4G34230 or F4JKM2_AT4G34230 or A0A0B4ULR9_AT4G34230

16. peroxidase, putative (R04007_c), EC 1.11.1.7
   4-Coumaryl alcohol_c → Lignin  (cytosol)
   Genes: O23044_AT1G05260 or Q0WSR2_AT1G05260 or Q9LE15_AT1G14540 or Q9M9Q9_AT1G14550 or O48677_AT1G24110 or Q9SY33_AT1G30870 or Q9LNL0_AT1G34510 or Q0WRX6_AT1G34510 or Q96512_AT1G44970 or Q0WR53_AT1G44970 or Q9FX85_AT1G49570 or Q96519_AT1G68850 or Q682W9_AT1G68850 or Q96520_AT1G71695 or Q570F0_AT1G71695 or Q9SI17_AT2G18140 or Q9SI16_AT2G18150 or Q96518_AT2G18980 or Q0WTC2_AT2G18980 or Q9SJZ2_AT2G22420 or Q9SK52_AT2G24800 or B0LL85_AT2G24800 or O22959_AT2G34060 or Q42580_AT2G37130 or F4IQ05_AT2G37130 or Q56YB6_AT2G37130 or P24102_AT2G38380 or Q0WLG9_AT2G38380 or Q56YT4_AT2G38380 or O80912_AT2G38390 or Q9ZV04_AT2G39040 or Q67Z30_AT2G39040 or O80822_AT2G41480 or O22862_AT2G43480 or Q43735_AT3G01190 or Q9SS67_AT3G03670 or Q680D7_AT3G03670 or Q9LSP0_AT3G17070 or Q9LSY7_AT3G21770 or Q9LHA7_AT3G28200 or P24101_AT3G49110 or Q9SMU8_AT3G49120 or Q96510_AT3G49960 or Q0WTI3_AT3G49960 or Q9LDN9_AT4G08770 or Q9LDA4_AT4G08780 or Q9SUT2_AT4G11290 or Q56XN0_AT4G11290 or O23474_AT4G16270 or O23609_AT4G17690 or Q9SB81_AT4G21960 or Q93V93_AT4G26010 or Q96522_AT4G30170 or O81772_AT4G31760 or Q9SZB9_AT4G33420 or Q67XK7_AT4G33420 or O23237_AT4G36430 or Q43731_AT4G37520 or F4JS33_AT4G37520 or Q9SZE7_AT4G37530 or A8MRF4_AT4G37530 or C0Z2R5_AT4G37530 or Q9FLC0_AT5G05340 or Q42578_AT5G06720 or Q9FG34_AT5G06730 or Q96509_AT5G14130 or Q9LXG3_AT5G15180 or Q0WR91_AT5G15180 or Q43729_AT5G17820 or Q53YQ5_AT5G17820 or P59120_AT5G19880 or Q1PDU6_AT5G19880 or Q39034_AT5G19890 or Q9FMR0_AT5G22410 or Q67ZE7_AT5G22410 or Q9FLV5_AT5G24070 or Q9FL16_AT5G40150 or Q24JM5_AT5G40150 or Q43872_AT5G42180 or Q56ZQ1_AT5G42180 or Q9FJR1_AT5G47000 or Q9LT91_AT5G51890 or Q9LVL2_AT5G58390 or Q8GYC6_AT5G58390 or Q9LVL1_AT5G58400 or Q96511_AT5G64100 or Q9FMI7_AT5G64110 or Q43387_AT5G64120 or Q9FJZ9_AT5G66390 or Q0WT45_AT5G66390 or Q43873_AT5G67400 or A3KPG1_AT5G67400

17. cytochrome P450, putative (R04257_c), EC 1.14.-.-
   3,4',5-Trihydroxystilbene → 3,3',4'5-Tetrahydroxystilbene  (cytosol)
   Genes: F4HS79_AT1G01190 or Q9MAL6_AT1G01190 or Q9LMM1_AT1G01600 or Q9SAB7_AT1G11600 or Q9SAB6_AT1G11610 or F4I8Y7_AT1G11610 or Q9SAE3_AT1G13090 or Q8LB43_AT1G13090 or Q9SAE4_AT1G13100 or Q8GZ11_AT1G13100 or Q9LMX7_AT1G13710 or O49340_AT2G30750 or Q8GWF7_AT2G30750 or O49342_AT2G30770 or Q38933_AT3G10230 or Q94F12_AT3G13730 or Q94IA6_AT3G13730 or Q9LTM7_AT3G26150 or Q9LTM6_AT3G26160 or Q9LTM4_AT3G26170 or Q541W8_AT3G26170 or Q9LTM2_AT3G26190 or Q9LTM1_AT3G26200 or Q9LTM0_AT3G26210 or O65785_AT3G26220 or Q9LTL8_AT3G26230 or Q84NF4_AT3G26230 or Q9LTL2_AT3G26270 or O65786_AT3G26280 or Q9LTL0_AT3G26290 or Q9LIP6_AT3G26300 or Q9LIP5_AT3G26310 or Q0WVN2_AT3G26310 or Q9LIP4_AT3G26320 or Q9LW27_AT3G26830 or B0ZY59_AT3G26830 or Q940V4_AT3G30180 or Q9LXM3_AT3G44250 or Q94BN0_AT3G48360 or F4J865_AT3G52970 or F4J864_AT3G52970 or Q8GXT5_AT3G52970 or O65784_AT3G53280 or Q945N0_AT3G53280 or Q56YR6_AT3G53280 or Q8L6Z6_AT3G53280 or Q9SCN3_AT3G53290 or Q9SCN2_AT3G53300 or Q9LXX7_AT3G56630 or Q9ZPH4_AT4G04930 or Q9T0K0_AT4G13290 or Q56Y21_AT4G13290 or Q9T0K2_AT4G13310 or F4JT00_AT4G13310 or Q0WPP6_AT4G13310 or O23391_AT4G15350 or O23389_AT4G15360 or Q9SZ46_AT4G31940 or Q42600_AT4G36220 or Q9C543_AT4G36220 or Q9M066_AT4G36380 or Q9SW67_AT4G37310 or Q940P7_AT4G37310 or Q0WU93_AT4G37310 or O23156_AT4G37320 or O23155_AT4G37330 or Q0WTJ5_AT4G37330 or O23154_AT4G37340 or Q682J4_AT4G37340 or Q9SZT6_AT4G37360 or Q9SW68_AT4G37360 or Q9SZT7_AT4G37370 or Q8LCN8_AT4G37370 or Q0WTF4_AT4G37400 or Q6NQ75_AT4G37400 or Q9SZU0_AT4G37400 or Q9SZU1_AT4G37410 or C0Z2S6_AT4G37410 or Q8VYA6_AT4G37410 or O65790_AT4G37430 or Q8S9L8_AT4G37430 or Q8H137_AT4G37430 or F4JW83_AT5G04330 or Q9LZ62_AT5G04630 or Q9LZ31_AT5G04660 or A8MRD1_AT5G05690 or Q42569_AT5G05690 or F4K0T0_AT5G05690 or Q9FIB0_AT5G09970 or Q9FMY1_AT5G23190 or P58046_AT5G24950 or P58045_AT5G24960 or P58049_AT5G25120 or Q9ZU07_AT5G25130 or Q681L2_AT5G25130 or P58050_AT5G25140 or P58051_AT5G25180 or Q9FG65_AT5G36220 or Q9FMA5_AT5G38970 or Q9FH66_AT5G42590 or Q56Y26_AT5G42590 or Q9FHC8_AT5G52320 or Q8GXI6_AT5G52320 or Q38932_AT5G57030 or Q9LVD6_AT5G57220 or C3W7I0_AT5G57220 or Q9LVD2_AT5G57260 or Q84WB3_AT5G57260 or P48422_AT5G58860

18. glutathione S-transferase zeta 1 (GSTZ1) (GST18) (R04686_c), EC 5.2.1.-
   trans-beta-D-Glucosyl-2-hydroxycinnamate → cis-beta-D-Glucosyl-2-hydroxycinnamate  (cytosol)

Genes: Q84P25_AT1G20480, Q3E6Y4_AT1G20480, P0C5B6_AT1G20480, Q42524_AT1G51680, A8MS69_AT1G51680, B1GUW0_AT1G51680, Q9LQ12_AT1G62940, Q9S777_AT1G65060, F4I9T8_AT1G65060, Q9LU36_AT3G21230, Q9S725_AT3G21240, B1GUZ3_AT3G21240, B1GUZ6_AT3G21240, Q9M0X9_AT4G05160, F4IAT5_AT1G24735, F4IAT4_AT1G24735, Q9FXJ9_AT1G24735, O49499_AT4G34050, Q3E6Z1_AT4G34050, P92994_AT2G30490, B1GV49_AT2G30490, B1GV37_AT2G30490, O23044_AT1G05260, Q0WSR2_AT1G05260, Q9LE15_AT1G14540, Q9M9Q9_AT1G14550, O48677_AT1G24110, Q9SY33_AT1G30870, Q9LNL0_AT1G34510, Q0WRX6_AT1G34510, Q96512_AT1G44970, Q0WR53_AT1G44970, Q9FX85_AT1G49570, Q96519_AT1G68850, Q682W9_AT1G68850, Q96520_AT1G71695, Q570F0_AT1G71695, Q9SI17_AT2G18140, Q9SI16_AT2G18150, Q96518_AT2G18980, Q0WTC2_AT2G18980, Q9SJZ2_AT2G22420, Q9SK52_AT2G24800, B0LL85_AT2G24800, O22959_AT2G34060, Q42580_AT2G37130, F4IQ05_AT2G37130, Q56YB6_AT2G37130, P24102_AT2G38380, Q0WLG9_AT2G38380, Q56YT4_AT2G38380, O80912_AT2G38390, Q9ZV04_AT2G39040, Q67Z30_AT2G39040, O80822_AT2G41480, O22862_AT2G43480, Q43735_AT3G01190, Q9SS67_AT3G03670, Q680D7_AT3G03670, Q9LSP0_AT3G17070, Q9LSY7_AT3G21770, Q9LHA7_AT3G28200, P24101_AT3G49110, Q9SMU8_AT3G49120, Q96510_AT3G49960, Q0WTI3_AT3G49960, Q9LDN9_AT4G08770, Q9LDA4_AT4G08780, Q9SUT2_AT4G11290, Q56XN0_AT4G11290, O23474_AT4G16270, O23609_AT4G17690, Q9SB81_AT4G21960, Q93V93_AT4G26010, Q96522_AT4G30170, O81772_AT4G31760, Q9SZB9_AT4G33420, Q67XK7_AT4G33420, O23237_AT4G36430, Q43731_AT4G37520, F4JS33_AT4G37520, Q9SZE7_AT4G37530, A8MRF4_AT4G37530, C0Z2R5_AT4G37530, Q9FLC0_AT5G05340, Q42578_AT5G06720, Q9FG34_AT5G06730, Q96509_AT5G14130, Q9LXG3_AT5G15180, Q0WR91_AT5G15180, Q43729_AT5G17820, Q53YQ5_AT5G17820, P59120_AT5G19880, Q1PDU6_AT5G19880, Q39034_AT5G19890, Q9FMR0_AT5G22410, Q67ZE7_AT5G22410, Q9FLV5_AT5G24070, Q9FL16_AT5G40150, Q24JM5_AT5G40150, Q43872_AT5G42180, Q56ZQ1_AT5G42180, Q9FJR1_AT5G47000, Q9LT91_AT5G51890, Q9LVL2_AT5G58390, Q8GYC6_AT5G58390, Q9LVL1_AT5G58400, Q96511_AT5G64100, Q9FMI7_AT5G64110, Q43387_AT5G64120, Q9FJZ9_AT5G66390, Q0WT45_AT5G66390, Q43873_AT5G67400, A3KPG1_AT5G67400, Q8L816_AT4G09520, Q9M0P1_AT4G09520, F4JK17_AT4G09520, P48523_AT3G19450, O49482_AT4G34230, F4JKM2_AT4G34230, A0A0B4ULR9_AT4G34230, F4HS79_AT1G01190, Q9MAL6_AT1G01190, Q9LMM1_AT1G01600, Q9SAB7_AT1G11600, Q9SAB6_AT1G11610, F4I8Y7_AT1G11610, Q9SAE3_AT1G13090, Q8LB43_AT1G13090, Q9SAE4_AT1G13100, Q8GZ11_AT1G13100, Q9LMX7_AT1G13710, O49340_AT2G30750, Q8GWF7_AT2G30750, O49342_AT2G30770, Q38933_AT3G10230, Q94F12_AT3G13730, Q94IA6_AT3G13730, Q9LTM7_AT3G26150, Q9LTM6_AT3G26160, Q9LTM4_AT3G26170, Q541W8_AT3G26170, Q9LTM2_AT3G26190, Q9LTM1_AT3G26200, Q9LTM0_AT3G26210, O65785_AT3G26220, Q9LTL8_AT3G26230, Q84NF4_AT3G26230, Q9LTL2_AT3G26270, O65786_AT3G26280, Q9LTL0_AT3G26290, Q9LIP6_AT3G26300, Q9LIP5_AT3G26310, Q0WVN2_AT3G26310, Q9LIP4_AT3G26320, Q9LW27_AT3G26830, B0ZY59_AT3G26830, Q940V4_AT3G30180, Q9LXM3_AT3G44250, Q94BN0_AT3G48360, F4J865_AT3G52970, F4J864_AT3G52970, Q8GXT5_AT3G52970, O65784_AT3G53280, Q945N0_AT3G53280, Q56YR6_AT3G53280, Q8L6Z6_AT3G53280, Q9SCN3_AT3G53290, Q9SCN2_AT3G53300, Q9LXX7_AT3G56630, Q9ZPH4_AT4G04930, Q9T0K0_AT4G13290, Q56Y21_AT4G13290, Q9T0K2_AT4G13310, F4JT00_AT4G13310, Q0WPP6_AT4G13310, O23391_AT4G15350, O23389_AT4G15360, Q9SZ46_AT4G31940, Q42600_AT4G36220, Q9C543_AT4G36220, Q9M066_AT4G36380, Q9SW67_AT4G37310, Q940P7_AT4G37310, Q0WU93_AT4G37310, O23156_AT4G37320, O23155_AT4G37330, Q0WTJ5_AT4G37330, O23154_AT4G37340, Q682J4_AT4G37340, Q9SZT6_AT4G37360, Q9SW68_AT4G37360, Q9SZT7_AT4G37370, Q8LCN8_AT4G37370, Q0WTF4_AT4G37400, Q6NQ75_AT4G37400, Q9SZU0_AT4G37400, Q9SZU1_AT4G37410, C0Z2S6_AT4G37410, Q8VYA6_AT4G37410, O65790_AT4G37430, Q8S9L8_AT4G37430, Q8H137_AT4G37430, F4JW83_AT5G04330, Q9LZ62_AT5G04630, Q9LZ31_AT5G04660, A8MRD1_AT5G05690, Q42569_AT5G05690, F4K0T0_AT5G05690, Q9FIB0_AT5G09970, Q9FMY1_AT5G23190, P58046_AT5G24950, P58045_AT5G24960, P58049_AT5G25120, Q9ZU07_AT5G25130, Q681L2_AT5G25130, P58050_AT5G25140, P58051_AT5G25180, Q9FG65_AT5G36220, Q9FMA5_AT5G38970, Q9FH66_AT5G42590, Q56Y26_AT5G42590, Q9FHC8_AT5G52320, Q8GXI6_AT5G52320, Q38932_AT5G57030, Q9LVD6_AT5G57220, C3W7I0_AT5G57220, Q9LVD2_AT5G57260, Q84WB3_AT5G57260, P48422_AT5G58860, Q94KD8_AT1G02640, Q9FZE0_AT1G26560, O64879_AT2G44450, O64882_AT2G44480, Q9LV33_AT3G18080, Q9SD73_AT3G47000, Q944J8_AT3G47000, Q9SD68_AT3G47050, F4JAB9_AT3G47050, Q0WRU1_AT3G47050, Q9FH03_AT5G42260, Q9LU02_AT5G44640